KBase model GCF_000217635.1: Terpenoid backbone biosynthesis
Organism: Buchnera aphidicola (Cinara tujafilina)
10 reactions.
The model file names no subsystems; reactions are grouped by the subsystem or pathway that their identifiers have in BiGG, VMH, KEGG or MetaCyc, so a group may be only a fragment of its pathway.

1. isopentenyl-diphosphate:NAD(P)+ oxidoreductase, EC 1.17.1.2
   NADPH + H+ + 1-Hydroxy-2-methyl-2-butenyl 4-diphosphate -> H2O + NADP + Isopentenyldiphosphate  (cytosol)

2. (2E,6E)-farnesyl-diphosphate:isopentenyl-diphosphate farnesyltranstransferase (adding 3 isopentenyl units), EC 2.5.1.83
   3 Isopentenyldiphosphate + Farnesyldiphosphate -> 3 PPi + 3 H+ + all-trans-Hexaprenyl diphosphate  (cytosol)

3. Dimethylallyl-diphosphate:isopentenyl-diphosphate, EC 2.5.1.1
   Isopentenyldiphosphate + DMAPP -> PPi + H+ + Geranyldiphosphate  (cytosol)

4. Geranyl-diphosphate:isopentenyl-diphosphate geranyltrans-transferase, EC 2.5.1.10
   Isopentenyldiphosphate + Geranyldiphosphate -> PPi + H+ + Farnesyldiphosphate  (cytosol)

5. Undecaprenyl diphosphate synthase, EC 2.5.1.31
   8 Isopentenyldiphosphate + Farnesyldiphosphate -> 8 PPi + 8 H+ + Bactoprenyl diphosphate  (cytosol)

6. 1-Deoxy-D-xylulose-5-phosphate isomeroreductase, EC 1.1.1.267
   NADPH + H+ + 1-deoxy-D-xylulose5-phosphate -> NADP + 2-C-methyl-D-erythritol4-phosphate  (cytosol)

7. CTP: 2-C-Methyl-D-erythritol 4-phosphate cytidylyltransferase, EC 2.7.7.60
   CTP + 2-C-methyl-D-erythritol4-phosphate -> PPi + 4--cytidine5-diphospho-2-C-methyl-D-erythritol  (cytosol)

8. ATP:4-(Cytidine 5'-diphospho)-2-C-methyl-D-erythritol 2-phosphotransferase, EC 2.7.1.148
   ATP + 4--cytidine5-diphospho-2-C-methyl-D-erythritol -> ADP + H+ + 2-phospho-4--cytidine5-diphospho-2-C-methyl-D-erythritol  (cytosol)

9. 2-Phospho-4-(cytidine 5'-diphospho)-2-C-methyl-D-erythritol CMP-lyase (cyclizing), EC 4.6.1.12
   2-phospho-4--cytidine5-diphospho-2-C-methyl-D-erythritol -> CMP + 2-C-methyl-D-erythritol2-4-cyclodiphosphate  (cytosol)

10. dimethyallyl diphosphate:NADP+ oxidoreductase, EC 1.17.1.2
   NADPH + H+ + 1-Hydroxy-2-methyl-2-butenyl 4-diphosphate -> H2O + NADP + DMAPP  (cytosol)